One subsystem of AGORA2 Escherichia coli KTE187, a genome-scale metabolic model of Escherichia coli KTE187, version 2.01: 15 reactions and 23 genes.

1. Erythrose 4-phosphate dehydrogenase, EC 1.2.1.72
   D-Erythrose 4-phosphate + H2O + NAD+ <=> 4-Phospho-D-erythronate + 2 H+ + NADH  (cytosol)
   Genes: 1181733.3.1876.peg

2. Erythronate 4-phosphate (4per) dehydrogenase, EC 1.1.1.290
   4-Phospho-D-erythronate + NAD+ <=> H+ + NADH + 2-Oxo-3-hydroxy-4-phosphobutanoate  (cytosol)
   Genes: 1181733.3.1482_4.peg or 1181733.3.2951_3.peg or 1181733.3.3394_4.peg

3. O-Phospho-4-hydroxy-L-threonine:2-oxoglutarate aminotransferase, EC 2.6.1.52
   L-glutamate + 2-Oxo-3-hydroxy-4-phosphobutanoate <=> 2-Oxoglutarate + O-Phospho-4-hydroxy-L-threonine  (cytosol)
   Genes: 1181733.3.1264.peg

4. 4-Hydroxy-L-threonine synthase, EC 4.2.3.1
   H2O + O-Phospho-4-hydroxy-L-threonine => 4-Hydroxy-L-threonine + phosphate  (cytosol)
   Genes: A13K_RS20300 or WP_000781042.1

5. NAD-dependent threonine 4-phosphate dehydrogenase, EC 1.1.1.262
   NAD+ + O-Phospho-4-hydroxy-L-threonine <=> 2-Amino-3-oxo-4-phosphonooxybutyrate + H+ + NADH  (cytosol)
   Genes: 1181733.3.1048_7.peg or 1181733.3.500_6.peg

6. 4-hydroxythreonine-4-phosphate dehydrogenase, EC 1.1.1.262
   2-Amino-3-oxo-4-phosphonooxybutyrate + H+ => 3-Amino-2-oxopropyl phosphate + CO2  (cytosol)
   Genes: A13K_RS17425 or WP_000241229.1 or A13K_RS20060

7. pyridoxine 5-phosphate synthase, EC 2.6.99.2
   3-Amino-2-oxopropyl phosphate + 1-deoxy-D-xylulose 5-phosphate => 2 H2O + H+ + Pyridoxine 5-phosphate + phosphate  (cytosol)
   Genes: 1181733.3.3156.peg

8. Pyridoxine 5-Phosphate Oxidase, EC 1.4.3.5
   O2 + Pyridoxine 5-phosphate => Hydrogen peroxide + Pyridoxal 5-phosphate  (cytosol)
   Genes: 1181733.3.2112.peg

9. Pyridoxal 5-Phosphate Phosphatase, EC 3.1.3.74
   H2O + Pyridoxal 5-phosphate => phosphate + Pyridoxal  (cytosol)
   Genes: 1181733.3.1121_16.peg

10. Pyridoxal Kinase, EC 2.7.1.35
   ATP + Pyridoxal => ADP + H+ + Pyridoxal 5-phosphate  (cytosol)
   Genes: 1181733.3.2110_11.peg or 1181733.3.3029_11.peg

11. pyridoxine 5-phosphate oxidase (anaerboic, EC 1.4.3.5
   NAD+ + Pyridoxine 5-phosphate => H+ + NADH + Pyridoxal 5-phosphate  (cytosol)

12. 4-(phosphonooxy)threonine:NAD oxidoreductase
   NAD+ + O-Phospho-4-hydroxy-L-threonine <=> 3-Amino-2-oxopropyl phosphate + CO2 + NADH  (cytosol)
   Genes: A13K_RS20060 or WP_000241229.1 or A13K_RS17425

13. Pyridoxamine Kinase, EC 2.7.1.35
   ATP + Pyridoxamine => ADP + H+ + Pyridoxamine 5-phosphate  (cytosol)
   Genes: (WP_001443142.1 or A13K_RS08075 or A13K_RS12455) or (WP_000241663.1 or A13K_RS20305)

14. Pyridoxamine 5-Phosphate Oxidase, EC 1.4.3.5
   H2O + O2 + Pyridoxamine 5-phosphate => Hydrogen peroxide + Ammonium + Pyridoxal 5-phosphate  (cytosol)
   Genes: A13K_RS12445

15. Pyridoxine Kinase, EC 2.7.1.35
   ATP + Pyridoxine => ADP + H+ + Pyridoxine 5-phosphate  (cytosol)
   Genes: (A13K_RS12455 or A13K_RS08075 or WP_001443142.1) or (WP_000241663.1 or A13K_RS20305)

Genes: A13K_RS20300, WP_000781042.1, A13K_RS17425, WP_000241229.1, A13K_RS20060, 1181733.3.1876.peg, 1181733.3.1264.peg, 1181733.3.2112.peg, 1181733.3.3156.peg, 1181733.3.1482_4.peg, 1181733.3.2951_3.peg, 1181733.3.3394_4.peg, 1181733.3.1048_7.peg, 1181733.3.500_6.peg, A13K_RS12445, WP_001443142.1, A13K_RS08075, A13K_RS12455, WP_000241663.1, A13K_RS20305, 1181733.3.2110_11.peg, 1181733.3.3029_11.peg, 1181733.3.1121_16.peg

Subsystem: Vitamin B6 metabolism